One subsystem of Path2Models BMID000000142140, a genome-scale metabolic model of Dactylococcopsis salina PCC 8305: 1 reaction and 2 genes.
The model assigns no subsystems; reactions are grouped by the KEGG pathway of their KEGG reaction, so a group may be only a fragment of its pathway. Arrows are two-way because the pipeline did not curate directions.

1. L-tyrosine:2-oxoglutarate aminotransferase, EC 2.6.1.1, 2.6.1.5, 2.6.1.57, 2.6.1.9
   2-oxoglutarate + L-tyrosine zwitterion ⇌ 3-(4-hydroxyphenyl)pyruvate + L-glutamate  (intracellular)
   Genes: Dacsa_1437 or Dacsa_0480

Genes: Dacsa_1437, Dacsa_0480

Subsystem: Novobiocin biosynthesis